Reactions with no subsystem in Campylobacter coli JV20
Subsystem of AGORA 1.03 Campylobacter coli JV20, a genome-scale metabolic model of Campylobacter coli JV20. It holds 9 reactions and 28 genes.

reaction | equation | compartment | EC | gene rule | PMID
ATPS4: ATP synthase (four protons for one ATP) | ADP [cytosol] + 4 proton [extracellular space] + hydrogenphosphate [cytosol] → ATP [cytosol] + Water [cytosol] + 3 proton [cytosol] | several | - | 864566.3.peg.1013 and 864566.3.peg.1014 and 864566.3.peg.1015 and 864566.3.peg.1016 and 864566.3.peg.1017 and 864566.3.peg.1018 and 864566.3.peg.1019 and 864566.3.peg.134 and 864566.3.peg.377 | -
CYTBD: cytochrome oxidase bd (ubiquinol-8: 2 protons) | 2 proton [cytosol] + 0.5 O2 [cytosol] + Ubiquinol-8 [cytosol] → Water [cytosol] + 2 proton [extracellular space] + Ubiquinone-8 [cytosol] | several | - | (864566.3.peg.154 and 864566.3.peg.155) or (864566.3.peg.865 and 864566.3.peg.866) | -
CYTBD2: cytochrome oxidase bd (menaquinol-8: 2 protons) | 2 proton [cytosol] + Menaquinol 8 [cytosol] + 0.5 O2 [cytosol] → Water [cytosol] + 2 proton [extracellular space] + Menaquinone 8 [cytosol] | several | - | (864566.3.peg.154 and 864566.3.peg.155) or (864566.3.peg.865 and 864566.3.peg.866) | -
TMAOR1e: Trimethylamine N-oxide reductase menaquinol 8 (extracellular) | proton [extracellular space] + Menaquinol 8 [cytosol] + Trimethylamine N-oxide [extracellular space] ⇌ Water [extracellular space] + Menaquinone 8 [cytosol] + trimethylamine [extracellular space] | several | - | 864566.3.peg.1122 | -
TMAOR2e: Trimethylamine N-oxide reductase demethylmenaquinol 8 (extracellular) | 2-Demethylmenaquinol 8 [cytosol] + proton [extracellular space] + Trimethylamine N-oxide [extracellular space] ⇌ 2-Demethylmenaquinone 8 [cytosol] + Water [extracellular space] + trimethylamine [extracellular space] | several | - | 864566.3.peg.1122 | -
HYD1: hydrogenase (ubiquinone-8: 2 protons) | Hydrogen [cytosol] + 2 proton [cytosol] + Ubiquinone-8 [cytosol] → 2 proton [extracellular space] + Ubiquinol-8 [cytosol] | several | - | 864566.3.peg.866 | -
NADH6: NADH dehydrogenase (ubiquinone-8 & 3.5 protons) | 4.5 proton [cytosol] + Nicotinamide adenine dinucleotide - reduced [cytosol] + Ubiquinone-8 [cytosol] → 3.5 proton [extracellular space] + Nicotinamide adenine dinucleotide [cytosol] + Ubiquinol-8 [cytosol] | several | 1.6.5.3 | 864566.3.peg.728 and 864566.3.peg.729 and 864566.3.peg.730 and 864566.3.peg.731 and 864566.3.peg.732 and 864566.3.peg.733 and 864566.3.peg.734 and 864566.3.peg.735 and 864566.3.peg.737 and 864566.3.peg.738 and 864566.3.peg.739 and 864566.3.peg.740 and 864566.3.peg.741 | -
NTRIR5: Cytochrome c nitrite reductase | 6 Ferricytochrome c + 2 Water + Ammonium ⇌ 6 Ferrocytochrome C + 8 proton + Nitrite | cytosol | - | 864566.3.peg.1700 | -
biomass525 | 0.0078094 acyl carrier protein + 0.092476 Peptidoglycan polymer (n subunits) + 0.50006 L-alanine + 0.0078094 S-Adenosyl-L-methionine + 0.28827 L-argininium(1+) + 0.23468 L-asparagine + 0.23468 L-aspartate(1-) + 40.1701 ATP + 0.0078094 calcium(2+) + 0.0078094 Chloride + 0.0078094 Coenzyme A + 0.0078094 Co2+ + 0.12988 CTP + 0.0078094 Cu2+ + 0.08898 L-cysteine + 0.011747 dATP + 0.011747 dCTP + 0.011747 dGTP + DNA replication + 0.011747 dTTP + 0.0078094 Flavin adenine dinucleotide oxidized + 0.0078094 Fe2+ + 0.0078094 Fe3+ + 0.25601 L-glutamine + 0.25601 L-glutamate(1-) + 0.5958 Glycine + 0.2091 GTP + 34.7965 Water + 0.092623 L-histidine + 0.28255 L-isoleucine + 0.0078094 potassium + 0.43866 L-leucine + 0.33355 L-lysinium(1+) + 0.14934 L-methionine + 0.0078094 magnesium + 0.0078094 Mn2+ + 0.0078094 Nicotinamide adenine dinucleotide + 0.0078094 Nicotinamide adenine dinucleotide phosphate + 0.18056 L-phenylalanine + 0.21543 L-proline + Protein biosynthesis + 0.0078094 Pyridoxal 5-phosphate + 0.0078094 Riboflavin + RNA transcription + 0.2097 L-serine + 0.0078094 sulfate + 0.24665 L-threonine + 0.055157 L-tryptophan + 0.13425 L-tyrosine + 0.092476 Undecaprenyl diphosphate + 0.14027 UTP + 0.4116 L-valine + 0.0078094 Zinc → 0.092476 Peptidoglycan polymer (n-1 subunits) + 40 ADP + 0.0078094 apoprotein + Produced biomass + 40 proton + 39.9922 hydrogenphosphate + 0.6024 Diphosphate | cytosol | - | - | -